One subsystem of Path2Models BMID000000140553, a genome-scale metabolic model of Bacillus megaterium (strain ATCC 12872 / QMB1551): 19 reactions and 45 genes.
The model assigns no subsystems; reactions are grouped by the KEGG pathway of their KEGG reaction, so a group may be only a fragment of its pathway. Arrows are two-way because the pipeline did not curate directions.

1. ATP:(R)-glycerate 3-phosphotransferase, EC 2.7.1.31
   H(+) + 3-phospho-D-glycerate + ADP ⇌ D-glycerate + ATP  (intracellular)
   Genes: BMQ_2761 or MetaCyc_GHSY_2761_MONOMER

2. D-Glyceraldehyde:NAD+ oxidoreductase, EC 1.2.1.3
   H2O + D-glyceraldehyde + NAD(+) ⇌ 2 H(+) + NADH(2-) + D-glycerate  (intracellular)
   Genes: BMQ_1564 or BMQ_1891 or BMQ_2140 or BMQ_2374 or BMQ_3373 or MetaCyc_GHSY_952_MONOMER or MetaCyc_GHSY_978_MONOMER or MetaCyc_GHSY_1851_MONOMER or MetaCyc_GHSY_2038_MONOMER or MetaCyc_GHSY_2374_MONOMER or MetaCyc_GHSY_3373_MONOMER or MetaCyc_GHSY_3590_MONOMER or MetaCyc_GHSY_3643_MONOMER or MetaCyc_GHSY_1564_MONOMER or MetaCyc_GHSY_1891_MONOMER

3. glycerol:NAD+ 2-oxidoreductase, EC 1.1.1.1, 1.1.1.14, 1.1.1.287, 1.1.1.6, 1.1.99.22
   H(+) + NADH(2-) + glycerone ⇌ NAD(+) + alditol  (intracellular)
   Genes: BMQ_1805 or MetaCyc_GHSY_1805_MONOMER

4. ATP:glycerol 3-phosphotransferase, EC 2.7.1.30
   H(+) + sn-glycerol 3-phosphate(2-) + ADP ⇌ ATP + alditol  (intracellular)
   Genes: BMQ_0531 or MetaCyc_GHSY_531_MONOMER

5. glycerol:NADP+ 2-oxidoreductase (glycerone-forming), EC 1.1.1.-, 1.1.1.156
   H(+) + glycerone + NADPH ⇌ NADP(+) + alditol  (intracellular)
   Genes: BMQ_1805

6. sn-glycerol-3-phosphate phosphohydrolase, EC 3.1.3.21
   H2O + sn-glycerol 3-phosphate(2-) ⇌ alditol + phosphate  (intracellular)
   Genes: BMQ_0531

7. 1-acylglycerol acylhydrolase, EC 3.1.1.23, 3.1.1.79
   H2O + a monoacylglycerol ⇌ H(+) + fatty acid anion + alditol  (intracellular)
   Genes: MetaCyc_GHSY_2882_MONOMER

8. triacylglycerol acylhydrolase, EC 3.1.1.3, 3.1.1.34, 3.1.1.79
   H2O + a triacylglycerol ⇌ H(+) + 1,2-diacyl-sn-glycerol + fatty acid anion  (intracellular)
   Genes: BMQ_0333 or BMQ_3761 or MetaCyc_GHSY_3761_MONOMER

9. UDPglucose:1,2-diacylglycerol 3-D-glucosyltransferase, EC 2.4.1.157
   H(+) + UDP + 3-D-Glucosyl-1,2-diacylglycerol ⇌ UDP-D-glucose(2-) + 1,2-diacyl-sn-glycerol  (intracellular)
   Genes: BMQ_1671

10. 1,2-diacyl-sn-glycerol acylhydrolase, EC 3.1.1.-, 3.1.1.3, 3.1.1.79
   H2O + 1,2-diacyl-sn-glycerol ⇌ H(+) + a monoacylglycerol + fatty acid anion  (intracellular)
   Genes: BMQ_0333 or BMQ_3761

11. ATP:1,2-diacylglycerol 3-phosphotransferase, EC 2.7.1.107
   H(+) + a 1,2-diacylglycerol-3-phosphate + ADP ⇌ ATP + 1,2-diacyl-sn-glycerol  (intracellular)
   Genes: BMQ_4550 or MetaCyc_GHSY_4550_MONOMER

12. 1,2-diacyl-sn-glycerol 3-phosphate phosphohydrolase, EC 3.1.3.4, 3.1.3.81
   1,2-diacyl-sn-glycerol + phosphate ⇌ a 1,2-diacylglycerol-3-phosphate + H2O  (intracellular)
   Genes: BMQ_4550

13. acyl-CoA:1-acyl-sn-glycerol-3-phosphate 2-O-acyltransferase, EC 2.3.1.51
   a 1,2-diacylglycerol-3-phosphate + CoA ⇌ 1-acyl-sn-glycerol 3-phosphate + acyl-CoA  (intracellular)
   Genes: BMQ_2515 or BMQ_4345 or BMQ_pBM70064 or MetaCyc_GHSY_5348_MONOMER or MetaCyc_GHSY_4345_MONOMER

14. acyl-CoA:sn-glycerol-3-phosphate 1-O-acyltransferase, EC 2.3.1.15
   CoA + 1-acyl-sn-glycerol 3-phosphate ⇌ acyl-CoA + sn-glycerol 3-phosphate(2-)  (intracellular)
   Genes: BMQ_2546 or BMQ_4223 or MetaCyc_GHSY_4223_MONOMER or MetaCyc_GHSY_2546_MONOMER

15. acyl-CoA:1,2-diacyl-sn-glycerol O-acyltransferase, EC 2.3.1.20
   CoA + a triacylglycerol ⇌ acyl-CoA + 1,2-diacyl-sn-glycerol  (intracellular)
   Genes: BMQ_0333 or BMQ_3761

16. UDPgalactose:1,2-diacylglycerol 3-beta-D-galactosyltransferase, EC 2.4.1.46
   H(+) + UDP + 1,2-diacyl-3-beta-D-galactosyl-sn-glycerol ⇌ 1,2-diacyl-sn-glycerol + UDP-alpha-D-galactose  (intracellular)
   Genes: MetaCyc_GHSY_2967_MONOMER or MetaCyc_GHSY_5025_MONOMER

17. propane-1,3-diol:NAD+ 1-oxidoreductase, EC 1.1.1.202
   H(+) + NADH(2-) + 3-hydroxypropanal ⇌ propane-1,3-diol + NAD(+)  (intracellular)
   Genes: MetaCyc_GHSY_2653_MONOMER or MetaCyc_GHSY_3722_MONOMER

18. ATP:glycerone phosphotransferase, EC 2.7.1.29
   H(+) + ADP + glycerone phosphate ⇌ ATP + glycerone  (intracellular)
   Genes: BMQ_1806 or MetaCyc_GHSY_1806_MONOMER

19. Digalactosyl-diacylglycerol galactohydrolase, EC 3.2.1.22
   3-[alpha-D-galactosyl-(1->6)-beta-D-galactosyl]-1,2-diacyl-sn-glycerol + H2O ⇌ D-galactopyranose + 1,2-diacyl-3-beta-D-galactosyl-sn-glycerol  (intracellular)
   Genes: BMQ_0457 or BMQ_2753

Genes: BMQ_2761, MetaCyc_GHSY_2761_MONOMER, BMQ_0333, BMQ_3761, MetaCyc_GHSY_3761_MONOMER, BMQ_1671, BMQ_2515, BMQ_4345, BMQ_pBM70064, MetaCyc_GHSY_5348_MONOMER, MetaCyc_GHSY_4345_MONOMER, BMQ_2546, BMQ_4223, MetaCyc_GHSY_4223_MONOMER, MetaCyc_GHSY_2546_MONOMER, BMQ_1806, MetaCyc_GHSY_1806_MONOMER, BMQ_0531, MetaCyc_GHSY_531_MONOMER, BMQ_1805, MetaCyc_GHSY_1805_MONOMER, BMQ_1564, BMQ_1891, BMQ_2140, BMQ_2374, BMQ_3373, MetaCyc_GHSY_952_MONOMER, MetaCyc_GHSY_978_MONOMER, MetaCyc_GHSY_1851_MONOMER, MetaCyc_GHSY_2038_MONOMER, MetaCyc_GHSY_2374_MONOMER, MetaCyc_GHSY_3373_MONOMER, MetaCyc_GHSY_3590_MONOMER, MetaCyc_GHSY_3643_MONOMER, MetaCyc_GHSY_1564_MONOMER, MetaCyc_GHSY_1891_MONOMER, BMQ_0457, BMQ_2753, BMQ_4550, MetaCyc_GHSY_4550_MONOMER, MetaCyc_GHSY_2653_MONOMER, MetaCyc_GHSY_3722_MONOMER, MetaCyc_GHSY_2967_MONOMER, MetaCyc_GHSY_5025_MONOMER, MetaCyc_GHSY_2882_MONOMER

Subsystem: Glycerolipid metabolism